Heme Biosynthesis in Homo sapiens
Subsystem of enterocyte_VMH (Anna-cell/mimeco), a genome-scale metabolic model of Homo sapiens. It holds 4 reactions and 2 genes.
The model file names no subsystems; reactions are grouped by the subsystem or pathway that their identifiers have in BiGG, VMH, KEGG or MetaCyc, so a group may be only a fragment of its pathway.

- 5-Amino-4-oxopentanoate [cytosol] <-> 5-Amino-4-oxopentanoate [mitochondrion]. 5-Aminolevulinate mitochondrial transport, no gene assigned.
- Protoporphyrinogen IX [cytosol] <-> Protoporphyrinogen IX [mitochondrion]. protoporphyrinogen IX mitochondrial transport, no gene assigned.
- 3 O2 + 2 Protoporphyrinogen IX -> 6 H2O + 2 Protoporphyrin in the mitochondrion. protoporphyrinogen oxidase, mitochondrial (EC 1.3.3.4), encoded by PPOX.
- Fe2+ + Protoporphyrin -> 2 H+ + Protoheme in the mitochondrion. Ferrochelatase, mitochondrial (EC 4.99.1.1), encoded by FECH or FECH.

Genes: FECH, PPOX